Nitrogen metabolism in Methanocorpusculum labreanum (strain ATCC 43576 / DSM 4855 / Z)
Subsystem of Path2Models BMID000000140416, a genome-scale metabolic model of Methanocorpusculum labreanum (strain ATCC 43576 / DSM 4855 / Z). It holds 10 reactions and 19 genes.
The model assigns no subsystems; reactions are grouped by the KEGG pathway of their KEGG reaction, so a group may be only a fragment of its pathway. Arrows are two-way because the pipeline did not curate directions.

1. L-Glutamate:ammonia ligase (ADP-forming), EC 6.3.1.2
   H(+) + L-glutamine zwitterion + ADP + phosphate <=> NH4(+) + ATP + L-glutamate  (intracellular)
   Genes: MLAB_RS04555 [Mlab_0866] or glnA [Mlab_1260] or MetaCyc_GH7C_892_MONOMER or MetaCyc_GH7C_1305_MONOMER

2. L-Glutamate:NADP+ oxidoreductase (transaminating), EC 1.4.1.13
   H(+) + 2-oxoglutarate + L-glutamine zwitterion + NADPH <=> NADP(+) + 2 L-glutamate  (intracellular)
   Genes: gltA [Mlab_1112] or MLAB_RS01070 [Mlab_0207] or MLAB_RS03710 [Mlab_0706] or MLAB_RS05235 [Mlab_0994] or MLAB_RS04380 [Mlab_0834]

3. L-glutamate:NAD+ oxidoreductase (transaminating), EC 1.4.1.14
   H(+) + NADH(2-) + 2-oxoglutarate + L-glutamine zwitterion <=> NAD(+) + 2 L-glutamate  (intracellular)
   Genes: gltA [Mlab_1112] or MLAB_RS01070 [Mlab_0207] or MLAB_RS03710 [Mlab_0706] or MLAB_RS05235 [Mlab_0994] or MLAB_RS04380 [Mlab_0834]

4. L-glutamate:NAD+ oxidoreductase (deaminating), EC 1.4.1.2, 1.4.1.3, 1.4.1.4
   H2O + NAD(+) + L-glutamate <=> H(+) + NADH(2-) + NH4(+) + 2-oxoglutarate  (intracellular)
   Genes: MLAB_RS03710 [Mlab_0706] or MLAB_RS01070 [Mlab_0207] or MLAB_RS05235 [Mlab_0994] or gltA [Mlab_1112]

5. L-Glutamate:NADP+ oxidoreductase (deaminating), EC 1.4.1.13, 1.4.1.2, 1.4.1.3, 1.4.1.4
   H2O + NADP(+) + L-glutamate <=> H(+) + NH4(+) + 2-oxoglutarate + NADPH  (intracellular)
   Genes: MLAB_RS03710 [Mlab_0706] or MLAB_RS01070 [Mlab_0207] or MLAB_RS05235 [Mlab_0994] or gltA [Mlab_1112] or MetaCyc_GH7C_727_MONOMER

6. reduced ferredoxin:dinitrogen oxidoreductase (ATP-hydrolysing), EC 1.18.6.1
   8 H(+) + 8 reduced ferredoxin + 16 H2O + 16 ATP + dinitrogen <=> 2 NH4(+) + 8 oxidized ferredoxin + 16 ADP + 16 phosphate + H2  (intracellular)
   Genes: cfbC [Mlab_0165] or MLAB_RS05515 [Mlab_1041] or MetaCyc_GH7C_168_MONOMER or MetaCyc_GH7C_1076_MONOMER

7. Reduced flavodoxin:dinitrogen oxidoreductase (ATP-hydrolysing), EC 1.19.6.1
   H2O + ATP + 6 a reduced flavodoxin + dinitrogen <=> 2 NH4(+) + 6 an oxidized flavodoxin + ADP + phosphate  (intracellular)
   Genes: cfbC [Mlab_0165] or MLAB_RS05515 [Mlab_1041]

8. ammonia:NAD+ oxidoreductase, EC 1.7.1.10, 1.7.99.1
   2 H(+) + NADH(2-) + hydroxylamine <=> NH4(+) + H2O + NAD(+)  (intracellular)
   Genes: MetaCyc_GH7C_1375_MONOMER or MetaCyc_GH7C_1581_MONOMER

9. Carbon-dioxide:ammonia ligase (ADP-forming,carbamate-phosphorylating), EC 6.3.4.16
   3 H(+) + carbamoyl phosphate(2-) + 2 ADP + phosphate <=> CO(2) + NH4(+) + H2O + 2 ATP  (intracellular)
   Genes: MetaCyc_GH7C_286_MONOMER or MetaCyc_GH7C_305_MONOMER

10. carbonate hydro-lyase (carbon-dioxide-forming), EC 1.6.5.4, 4.2.1.1
   H(+) + bicarbonate <=> CO(2) + H2O  (intracellular)
   Genes: MLAB_RS01355 [Mlab_0263]

Genes: gltA, MLAB_RS01070, MLAB_RS03710, MLAB_RS05235, MLAB_RS04380, MetaCyc_GH7C_727_MONOMER, MLAB_RS04555, glnA, MetaCyc_GH7C_892_MONOMER, MetaCyc_GH7C_1305_MONOMER, cfbC, MLAB_RS05515, MetaCyc_GH7C_168_MONOMER, MetaCyc_GH7C_1076_MONOMER, MLAB_RS01355, MetaCyc_GH7C_1375_MONOMER, MetaCyc_GH7C_1581_MONOMER, MetaCyc_GH7C_286_MONOMER, MetaCyc_GH7C_305_MONOMER